Drug metabolism - cytochrome P450 - atc
KEGG pathway atc00982
Organism: atc
Projected from a reference pathway through KEGG orthologs, so not all of it need apply to this organism.
Only part of this genome's gene assignments is listed here.
Class: Metabolism > Xenobiotics biodegradation and metabolism

[Reactions]
  Aldophosphamide => Alcophosphamide. Aldophosphamide + NADH + H+ <=> Alcophosphamide + NAD+ (R08281, EC 1.1.1.1). Catalysed by S-(hydroxymethyl)glutathione dehydrogenase / alcohol dehydrogenase: AGR_C_3072.
  2-Phenyl-1,3-propanediol monocarbamate => 3-Carbamoyl-2-phenylpropionaldehyde. 2-Phenyl-1,3-propanediol monocarbamate + NAD+ <=> 3-Carbamoyl-2-phenylpropionaldehyde + NADH + H+ (R08306, EC 1.1.1.1). Catalysed by S-(hydroxymethyl)glutathione dehydrogenase / alcohol dehydrogenase: AGR_C_3072.
  4-Hydroxy-5-phenyltetrahydro-1,3-oxazin-2-one => 5-Phenyl-1,3-oxazinane-2,4-dione. 4-Hydroxy-5-phenyltetrahydro-1,3-oxazin-2-one + NAD+ <=> 5-Phenyl-1,3-oxazinane-2,4-dione + NADH + H+ (R08310, EC 1.1.1.1). Catalysed by S-(hydroxymethyl)glutathione dehydrogenase / alcohol dehydrogenase: AGR_C_3072.
